One subsystem of AGORA2 Escherichia albertii TW07627, a genome-scale metabolic model of Escherichia albertii TW07627, version 2.01: 12 reactions and 19 genes.

1. Alanine Racemase, EC 5.1.1.1
   L-alanine <=> D-alanine  (cytosol)
   Genes: 502347.3.315.peg or 502347.3.2095.peg

2. D-alanine--D-alanine ligase (EC 6.3.2.4)
   2 D-alanine + ATP => ADP + D-Alanyl-D-alanine + proton + hydrogenphosphate  (cytosol)

3. D-Amino acid dehydrogenase, EC 1.4.99.1
   D-alanine + Flavin adenine dinucleotide oxidized + Water => Flavin adenine dinucleotide reduced + Ammonium + Pyruvate  (cytosol)
   Genes: g.1841.peg.1677

4. N-Acetyl-L-Aspartate Amidohydrolase, EC 3.5.1.15
   N-acetyl-L-aspartate(2-) + Water => Acetate + L-aspartate  (cytosol)
   Genes: g.1841.peg.1195

5. Argininosuccinate Synthase, EC 6.3.4.5
   L-aspartate + ATP + L-citrulline => AMP + N(omega)-(L-Arginino)succinate + proton + Diphosphate  (cytosol)
   Genes: 502347.3.588_23.peg

6. Argininosuccinate Lyase, EC 4.3.2.1
   N(omega)-(L-Arginino)succinate <=> L-arginine + Fumarate  (cytosol)
   Genes: 502347.3.2055_25.peg or 502347.3.4747_26.peg

7. Asparagine Synthase (Glutamine-Hydrolysing), EC 6.3.5.4
   L-aspartate + ATP + L-glutamine + Water => AMP + L-asparagine + L-glutamate + proton + Diphosphate  (cytosol)
   Genes: 502347.3.2718_11.peg

8. L Aspartate ammonia ligase ADP forming
   L-aspartate + ATP + Ammonium <=> ADP + L-asparagine + proton + hydrogenphosphate  (cytosol)
   Genes: g.1841.peg.4760

9. L-Asparagine Amidohydrolase / Cyanoamino Acid Metabolism / Nitrogen Metabolism Ec:3.5.1.1 Ec:3.5.1.38
   L-asparagine + Water => L-aspartate + Ammonium  (cytosol)
   Genes: 502347.3.2628_16.peg or 502347.3.903_15.peg

10. asparagine synthetase, EC 6.3.1.1
   L-aspartate + ATP + Ammonium => AMP + L-asparagine + proton + Diphosphate  (cytosol)
   Genes: 502347.3.4481.peg

11. L-aspartase, EC 4.3.1.1
   L-aspartate => Fumarate + Ammonium  (cytosol)
   Genes: 502347.3.peg.363 or 502347.3.peg.3715 or 502347.3.peg.4727

12. Aspartate Transaminase, EC 2.6.1.1
   2-Oxoglutarate + L-aspartate <=> L-glutamate + Oxaloacetate  (cytosol)
   Genes: 502347.3.1184.peg or 502347.3.2312.peg or 502347.3.3292.peg or 502347.3.3780.peg

Genes: 502347.3.315.peg, 502347.3.2095.peg, 502347.3.2055_25.peg, 502347.3.4747_26.peg, 502347.3.588_23.peg, 502347.3.2718_11.peg, 502347.3.4481.peg, g.1841.peg.4760, 502347.3.peg.363, 502347.3.peg.3715, 502347.3.peg.4727, 502347.3.1184.peg, 502347.3.2312.peg, 502347.3.3292.peg, 502347.3.3780.peg, g.1841.peg.1677, g.1841.peg.1195, 502347.3.2628_16.peg, 502347.3.903_15.peg

Subsystem: Alanine and aspartate metabolism